Cardiolipin Biosynthesis CL(18:1(9Z)/22:6(4Z,7Z,10Z,13Z,16Z,19Z)/20:4(5Z,8Z,11Z,14Z)/18:4(6Z,9Z,12Z,15Z)) (PW218058)

Organism: Homo sapiens
Category: Metabolic

Description:
Cardiolipin (CL) is an important component of the inner mitochondrial membrane where it constitutes about 20% of the total lipid composition. It is essential for the optimal function of numerous enzymes that are involved in mitochondrial energy metabolism (Wikipedia). Cardiolipin biosynthesis occurs mainly in the mitochondria, but there also exists an alternative synthesis route for CDP-diacylglycerol that takes place in the endoplasmic reticulum. This second route may supplement this pathway. All membrane-localized enzymes are coloured dark green in the image. First, dihydroxyacetone phosphate (or glycerone phosphate) from glycolysis is used by the cytosolic enzyme glycerol-3-phosphate dehydrogenase [NAD(+)] to synthesize sn-glycerol 3-phosphate. Second, the mitochondrial outer membrane enzyme glycerol-3-phosphate acyltransferase esterifies an acyl-group to the sn-1 position of sn-glycerol 3-phosphate to form 1-acyl-sn-glycerol 3-phosphate (lysophosphatidic acid or LPA). Third, the enzyme 1-acyl-sn-glycerol-3-phosphate acyltransferase converts LPA into phosphatidic acid (PA or 1,2-diacyl-sn-glycerol 3-phosphate) by esterifying an acyl-group to the sn-2 position of the glycerol backbone. PA is then transferred to the inner mitochondrial membrane to continue cardiolipin synthesis. Fourth, magnesium-dependent phosphatidate cytidylyltransferase catalyzes the conversion of PA into CDP-diacylglycerol. Fifth, CDP-diacylglycerol--glycerol-3-phosphate 3-phosphatidyltransferase synthesizes phosphatidylglycerophosphate (PGP). Sixth, phosphatidylglycerophosphatase and protein-tyrosine phosphatase dephosphorylates PGP to form phosphatidylglycerol (PG). Last, cardiolipin synthase catalyzes the synthesis of cardiolipin by transferring a phosphatidyl group from a second CDP-diacylglycerol to PG. It requires a divalent metal cation cofactor.

Reactions among these elements:
1. Dihydroxyacetone phosphate + NADH => Glycerol 3-phosphate + NAD; catalysed by Glycerol-3-phosphate dehydrogenase [NAD(+)], cytoplasmic (GPD1)
2. Oleoyl-CoA + Glycerol 3-phosphate => Coenzyme A + LysoPA(18:1(9Z)/0:0); catalysed by Glycerol-3-phosphate acyltransferase (GPAM), glycerol-3-phosphate acyltransferase
3. LysoPA(18:1(9Z)/0:0) + Docosahexaenoyl-CoA => PA(18:1(9Z)/22:6(4Z,7Z,10Z,13Z,16Z,19Z)) + Coenzyme A; catalysed by 1-Acyl-sn-glycerol-3-phosphate acyltransferase epsilon (AGPAT5)
4. Cytidine triphosphate + PA(18:1(9Z)/22:6(4Z,7Z,10Z,13Z,16Z,19Z)) => Pyrophosphate + CDP-DG(18:1(9Z)/22:6(4Z,7Z,10Z,13Z,16Z,19Z)); catalysed by Phosphatidate cytidylyltransferase 2 (CDS2)
5. CDP-DG(18:1(9Z)/22:6(4Z,7Z,10Z,13Z,16Z,19Z)) + Glycerol 3-phosphate => PGP(18:1(9Z)/22:6(4Z,7Z,10Z,13Z,16Z,19Z)) + Cytidine monophosphate; catalysed by CDP-diacylglycerol--glycerol-3-phosphate 3-phosphatidyltransferase, mitochondrial (PGS1)

Proteins:
Glycerol-3-phosphate dehydrogenase [NAD(+)], cytoplasmic (GPD1, P21695); 1-Acyl-sn-glycerol-3-phosphate acyltransferase epsilon (AGPAT5, Q9NUQ2); Phosphatidate cytidylyltransferase 2 (CDS2, O95674); CDP-diacylglycerol--glycerol-3-phosphate 3-phosphatidyltransferase, mitochondrial (PGS1, Q32NB8); Phosphatidylglycerophosphatase and protein-tyrosine phosphatase 1 (PTPMT1, Q8WUK0); Cardiolipin synthase (CRLS1, Q9UJA2); Glycerol-3-phosphate acyltransferase

Genes in the diagram:
GPAM

Metabolites:
CDP-DG(18:1(9Z)/22:6(4Z,7Z,10Z,13Z,16Z,19Z)); Coenzyme A; Cytidine monophosphate; Cytidine triphosphate; Dihydroxyacetone phosphate; Docosahexaenoyl-CoA; Glycerol 3-phosphate; Hydrogen Ion; LysoPA(18:1(9Z)/0:0); NAD; NADH; Oleoyl-CoA; PA(18:1(9Z)/22:6(4Z,7Z,10Z,13Z,16Z,19Z)); PG(16:0/16:0); PGP(18:1(9Z)/22:6(4Z,7Z,10Z,13Z,16Z,19Z)); Phosphate; Pyrophosphate; Water

References:
PMID 16678169, PMID 21173190, PMID 22409430, PMID 18238778, PMID 16460752